One subsystem of GCF_022693485.1 (pascalaldo/bigg_models_data), a genome-scale metabolic model of an organism or community that the file does not name: 12 reactions and 9 genes.
The model file names no subsystems; reactions are grouped by the subsystem or pathway that their identifiers have in BiGG, VMH, KEGG or MetaCyc, so a group may be only a fragment of its pathway.

1. Alcohol dehydrogenase (butanol) NADP depnedent, EC 1.1.1.-, 1.1.1.1, 1.1.1.188, 1.1.1.2, 1.1.1.21
   Butanol + NADP+ => Butanal + H+ + NADPH  (cytosol)
   Genes: CLOINNGCF_022693485_04895

2. R R  butanediol dehydrogenase, EC 1.1.1.4
   R R 2 3 Butanediol + NAD+ <=> R Acetoin + H+ + NADH  (cytosol)
   Genes: CLOINNGCF_022693485_03525 or CLOINNGCF_022693485_03720

3. Acetoin dehydrogenase, EC 1.1.1.303
   R Acetoin + NAD+ => Diacetyl + H+ + NADH  (cytosol)
   Genes: CLOINNGCF_022693485_03505

4. ACTD_1
   Diacetyl + NADH + H+ => R Acetoin + NAD+  (cytosol)
   Genes: CLOINNGCF_022693485_04970

5. Acetoin dehydrogenase
   R Acetoin + NADP+ => Diacetyl + H+ + NADPH  (cytosol)
   Genes: CLOINNGCF_022693485_03505

6. SAOR
   Diacetyl + NADH + H+ => S-acetoin + NAD+  (cytosol)
   Genes: CLOINNGCF_022693485_04970

7. ARSR
   R Acetoin <=> S-acetoin  (cytosol)

8. Butyrate kinase, EC 2.7.2.7
   ATP + Butyrate (n-C4:0) <=> ADP + Butanoyl phosphate  (cytosol)

9. Phosphate butyryltransferase, EC 2.3.1.19
   Butanoyl-CoA + Phosphate <=> Butanoyl phosphate + CoA  (cytosol)
   Genes: CLOINNGCF_022693485_18815

10. 3-Hydroxybutanoyl-CoA:NADP+ oxidoreductase, EC 1.1.1.157, 1.1.1.35
   Acetoacetyl-CoA + H+ + NADPH <=> (S)-3-Hydroxybutanoyl-CoA + NADP+  (cytosol)
   Genes: CLOINNGCF_022693485_10235

11. HCO3 equilibration reaction, EC 4.2.1.1
   CO2 + H2O <=> H+ + Bicarbonate  (cytosol)
   Genes: CLOINNGCF_022693485_22695 (can also be spontaneous)

12. T2ECR
   Crotonoyl-CoA + H+ + NADPH => Butanoyl-CoA + NADP+  (cytosol)
   Genes: CLOINNGCF_022693485_10220

Subsystem: Butanoate metabolism